Biotin metabolism in Limosilactobacillus reuteri
Subsystem of 1598.1606 (emmamglass/ProbioticsAndWomensHealth), a genome-scale metabolic model of Limosilactobacillus reuteri. It holds 3 reactions and 3 genes.
The model file names no subsystems; reactions are grouped by the subsystem or pathway that their identifiers have in BiGG, VMH, KEGG or MetaCyc, so a group may be only a fragment of its pathway.
The model names genes by KEGG entries, such as sgl:SG1466. These are probably homologs, not this organism's own genes.

1. 7,8-Diaminononanoate:carbon-dioxide cyclo-ligase, EC 6.3.3.3
   7-8-Diaminononanoate + ATP + CO2 -> Dethiobiotin + ADP + Phosphate + 3 H+  (cytosol)
   Genes: sgl:SG1466

2. Biotin:CoA ligase (AMP-forming), EC 6.2.1.11, 6.3.4.10, 6.3.4.11
   BIOT + ATP -> Biotinyl-5-AMP + PPi  (cytosol)
   Genes: wci:WS105_0555 or lrt:LRI_1174

3. Biotinyl-5'-AMP:apo-[carboxylase] ligase (AMP-forming), EC 6.3.4.10, 6.3.4.11, 6.3.4.15
   Apo-[carboxylase] + Biotinyl-5-AMP <-> AMP + 2 H+ + Holo-[carboxylase]  (cytosol)
   Genes: wci:WS105_0555 or lrt:LRI_1174